Folate biosynthesis in Prevotella sp. UBA7263 & UBA7283 & RUG423 & RUG136 & RUG144 (metagenomic species pangenome msp_1981)
Subsystem of Gut microbiome atlas model msp_1981, a genome-scale metabolic model of Prevotella sp. UBA7263 & UBA7283 & RUG423 & RUG136 & RUG144 (metagenomic species pangenome msp_1981). It holds 6 reactions.
The model file names no subsystems; reactions are grouped by the subsystem or pathway that their identifiers have in BiGG, VMH, KEGG or MetaCyc, so a group may be only a fragment of its pathway.

- L-Glutamine + Chorismate -> L-Glutamate + ADC in the cytosol. chorismate:L-glutamine aminotransferase (EC 2.6.1.85), no gene assigned.
- ATP + L-Glutamate + Tetrahydrofolate -> ADP + Phosphate + H+ + THF-L-glutamate in the cytosol. Tetrahydrofolate:L-glutamate gamma-ligase (ADP-forming) (EC 6.3.2.17), no gene assigned.
- ATP + L-Glutamate + Dihydropteroate -> ADP + Phosphate + H+ + Dihydrofolate in the cytosol. 7,8-dihydropteroate:L-glutamate ligase (ADP-forming) (EC 6.3.2.12, 6.3.2.17), no gene assigned.
- ATP + 6-hydroxymethyl dihydropterin -> AMP + 2-Amino-4-hydroxy-6-hydroxymethyl-7-8-dihydropteridinediphosphate in the cytosol. ATP:2-amino-4-hydroxy-6-hydroxymethyl-7,8-dihydropteridine (EC 2.7.6.3), no gene assigned.
- 7,8-Dihydroneopterin 3'-triphosphate <-> H+ + Triphosphate + 6-Pyruvoyltetrahydropterin in the cytosol. 2-Amino-4-hydroxy-6-(erythro-1,2,3-trihydroxypropyl) (EC 4.2.3.12), no gene assigned.
- 3 H2O + 7,8-Dihydroneopterin 3'-triphosphate -> 3 Phosphate + 3 H+ + Dihydroneopterin in the cytosol. 2-Amino-4-hydroxy-6-(erythro-1,2,3-trihydroxypropyl) (EC 3.1.3.1), no gene assigned.